# De Novo Triacylglycerol Biosynthesis TG(20:3(5Z,8Z,11Z)/22:1(13Z)/20:3(5Z,8Z,11Z)) (PW173737)

Organism: Rattus norvegicus
Category: Metabolic
Propagated by homology from PW024064

## Description
A triglyceride (TG, triacylglycerol, TAG, or triacylglyceride) is an ester derived from glycerol and three fatty acids. Triglycerides are the main constituents of body fat in humans and other animals, as well as vegetable fat. They are also present in the blood to enable the bidirectional transference of adipose fat and blood glucose from the liver, and are a major component of human skin oils. (Wikipedia) De novo biosynthesis of triglycerides is also known as the phosphatidic acid pathway, and it is mainly associated with the liver and adipose tissue. All membrane-localized enzymes are coloured dark green in the image. First, dihydroxyacetone phosphate (or glycerone phosphate) from glycolysis is used by the cytosolic enzyme glycerol-3-phosphate dehydrogenase [NAD(+)] to synthesize sn-glycerol 3-phosphate. Second, the mitochondrial outer membrane enzyme glycerol-3-phosphate acyltransferase esterifies an acyl-group to the sn-1 position of sn-glycerol 3-phosphate to form 1-acyl-sn-glycerol 3-phosphate (lysophosphatidic acid or LPA). The next three steps are localized to the endoplasmic reticulum membrane. The enzyme 1-acyl-sn-glycerol-3-phosphate acyltransferase converts LPA into phosphatidic acid (1,2-diacyl-sn-glycerol 3-phosphate) by esterifying an acyl-group to the sn-2 position of the glycerol backbone. Next, magnesium-dependent phosphatidate phosphatase catalyzes the conversion of phosphatidic acid into diacylglycerol. Last, the enzyme diacylglycerol O-acyltransferase synthesizes triacylglycerol from diacylglycerol and a fatty acyl-CoA.

## Proteins
Glycerol-3-phosphate dehydrogenase [NAD(+)], cytoplasmic (Gpd1, Q5I0F4)

## Metabolites
Coenzyme A; DG(20:3(5Z,8Z,11Z)/22:1(13Z)/0:0); Dihydroxyacetone phosphate; Erucoyl-CoA; Glycerol 3-phosphate; Hydrogen Ion; LysoPA(20:3(5Z,8Z,11Z)/0:0); Meadoyl-CoA; NAD; NADH; PA(20:3(5Z,8Z,11Z)/22:1(13Z)); Phosphate; TG(20:3(5Z,8Z,11Z)/22:1(13Z)/20:3(5Z,8Z,11Z)); Water

## Reactions among these elements
1. Dihydroxyacetone phosphate + NADH => Glycerol 3-phosphate + NAD; enzyme: Glycerol-3-phosphate dehydrogenase [NAD(+)], cytoplasmic
2. Meadoyl-CoA + Glycerol 3-phosphate => Coenzyme A + LysoPA(20:3(5Z,8Z,11Z)/0:0); enzyme: Glycerol-3-phosphate acyltransferase (Gpat2)
3. LysoPA(20:3(5Z,8Z,11Z)/0:0) + Erucoyl-CoA => Coenzyme A + PA(20:3(5Z,8Z,11Z)/22:1(13Z)); enzyme: 1-Acyl-sn-glycerol-3-phosphate acyltransferase
4. PA(20:3(5Z,8Z,11Z)/22:1(13Z)) + Water => DG(20:3(5Z,8Z,11Z)/22:1(13Z)/0:0) + Phosphate; enzyme: Phosphatidate phosphatase
5. DG(20:3(5Z,8Z,11Z)/22:1(13Z)/0:0) + Meadoyl-CoA => TG(20:3(5Z,8Z,11Z)/22:1(13Z)/20:3(5Z,8Z,11Z)) + Coenzyme A; enzyme: Diacylglycerol O-acyltransferase